Carotenoid biosynthesis in Glaciecola nitratireducens (strain JCM 12485 / KCTC 12276 / FR1064)
Subsystem of Path2Models BMID000000141730, a genome-scale metabolic model of Glaciecola nitratireducens (strain JCM 12485 / KCTC 12276 / FR1064). It holds 12 reactions and 4 genes.
The model assigns no subsystems; reactions are grouped by the KEGG pathway of their KEGG reaction, so a group may be only a fragment of its pathway. Arrows are two-way because the pipeline did not curate directions.

1. carotenoid beta-end group lyase (decyclizing), EC 5.5.1.19
   all-trans-beta-carotene ⇌ gamma-carotene  (intracellular)
   Genes: GNIT_0398

2. carotenoid beta-end group lyase (decyclizing), EC 5.5.1.19
   lycopene ⇌ gamma-carotene  (intracellular)
   Genes: GNIT_0398

3. carotenoid beta-end group lyase (decyclizing), EC 5.5.1.-, 5.5.1.19
   delta-carotene ⇌ alpha-carotene  (intracellular)
   Genes: GNIT_0398

4. Geranylgeranyl-diphosphate:geranylgeranyl-diphosphate geranylgeranyltransferase, EC 2.5.1.32, 2.5.1.99
   2 Geranylgeranyl diphosphate ⇌ diphosphate(3-) + (1R,2R,3R)-prephytoene diphosphate  (intracellular)
   Genes: GNIT_0399 or MetaCyc_GJU2_399_MONOMER

5. prephytoene diphosphate:geranylgeranyl-diphosphate geranylgeranyltransferase, EC 2.5.1.32
   diphosphate(3-) + 15-cis-phytoene ⇌ (1R,2R,3R)-prephytoene diphosphate  (intracellular)
   Genes: GNIT_0399 or MetaCyc_GJU2_399_MONOMER

6. prephytoene diphosphate:geranylgeranyl-diphosphate geranylgeranyltransferase, EC 2.5.1.32, 2.5.1.99
   diphosphate(3-) + all-trans-phytoene ⇌ (1R,2R,3R)-prephytoene diphosphate  (intracellular)
   Genes: GNIT_0399

7. carotenoid beta-end group lyase (decyclizing), EC 5.5.1.19
   beta-zeacarotene ⇌ 7,8-Dihydro-beta-carotene  (intracellular)
   Genes: GNIT_0398

8. carotenoid beta-end group lyase (decyclizing), EC 5.5.1.-, 5.5.1.19
   neurosporene ⇌ beta-zeacarotene  (intracellular)
   Genes: GNIT_0398

9. 15-cis-phytoene:acceptor oxidoreductase, EC 1.3.99.-, 1.3.99.28, 1.3.99.29, 1.3.99.30, 1.3.99.31
   15-cis-phytoene + an oxidized electron acceptor ⇌ all-trans-phytofluene + AH2  (intracellular)
   Genes: GNIT_0400

10. 15-cis-phytoene:acceptor oxidoreductase, EC 1.3.5.5, 1.3.99.-, 1.3.99.28, 1.3.99.29, 1.3.99.30, 1.3.99.31
   all-trans-zeta-carotene + AH2 ⇌ all-trans-phytofluene + an oxidized electron acceptor  (intracellular)
   Genes: GNIT_0400

11. Neurosporene, hydrogen-donor:oxygen oxidoreductase, EC 1.3.5.6, 1.3.99.26, 1.3.99.30, 1.3.99.31
   2 H2O + lycopene + an oxidized electron acceptor ⇌ AH2 + dioxygen + neurosporene  (intracellular)
   Genes: GNIT_0400

12. zeta-Carotene, hydrogen-donor:oxygen oxidoreductase, EC 1.3.5.6, 1.3.99.26, 1.3.99.28, 1.3.99.30, 1.3.99.31
   2 H2O + an oxidized electron acceptor + neurosporene ⇌ all-trans-zeta-carotene + AH2 + dioxygen  (intracellular)
   Genes: GNIT_0400